Fatty acid activation in an organism or community that the file does not name
Subsystem of lane122s000600_bin.3.p (franciscozorrilla/soil_auxo), a genome-scale metabolic model of an organism or community that the file does not name. It holds 3 reactions and 1 gene.
The model file names no subsystems; reactions are grouped by the subsystem or pathway that their identifiers have in BiGG, VMH, KEGG or MetaCyc, so a group may be only a fragment of its pathway.

1. Fatty acid  CoA ligase  hexadecanoate (FACOAL160), EC 6.2.1.3
   ATP + CoA + Hexadecanoate (n-C16:0) => AMP + Palmitoyl-CoA (n-C16:0CoA) + Diphosphate  (cytosol)
   Genes: NODE_10_length_13254_cov_2_057145_12
   Rhea 30751, 30752; KEGG R01280; MetaNetX MNXR99153

2. Fatty acid  CoA ligase  hexadecenoate (FACOAL161)
   ATP + CoA + Hexadecenoate (n-C16:1) => AMP + Hexadecenoyl-CoA (n-C16:1CoA) + Diphosphate  (cytosol)
   Genes: NODE_10_length_13254_cov_2_057145_12
   MetaNetX MNXR99156

3. Fatty acid  CoA ligase  octadecenoate (FACOAL181)
   ATP + CoA + Octadecenoate (n-C18:1) => AMP + Octadecenoyl-CoA (n-C18:1CoA) + Diphosphate  (cytosol)
   Genes: NODE_10_length_13254_cov_2_057145_12
   MetaNetX MNXR99168